Peroxisome - Brucella melitensis M28
KEGG pathway bmz04146
Organism: Brucella melitensis M28 (Prokaryotes > Bacteria > Alphaproteobacteria > Brucella)
The steps and any description are KEGG's general ones. This genome's genes are matched to them by orthology.
Only part of this genome's gene assignments is listed here.
Class: Cellular Processes > Transport and catabolism

Peroxisomes are essential organelles that play a key role in redox signalling and lipid homeostasis. They contribute to many crucial metabolic processes such as fatty acid oxidation, biosynthesis of ether lipids and free radical detoxification. The biogenesis of peroxisomes starts with the early peroxins PEX3, PEX16 and PEX19 and proceeds via several steps. The import of membrane proteins into peroxisomes needs PEX19 for recognition, targeting and insertion via docking at PEX3. Matrix proteins in the cytosol are recognized by peroxisomal targeting signals (PTS) and transported to the docking complex at the peroxisomal membrane. Peroxisomes' deficiencies lead to severe and often fatal inherited peroxisomal disorders (PD). PDs are usually classified in two groups. The first group is disorders of peroxisome biogenesis which include Zellweger syndrome, and the second group is single peroxisomal enzyme deficiencies.

## Genes
  BM28_A1206: Isocitrate/isopropylmalate dehydrogenase [K00031; EC 1.1.1.42]
  BM28_A0016: hydroxymethylglutaryl-CoA lyase [K01640; EC 4.1.3.4]
  BM28_A0320: Long-chain-fatty-acid--CoA ligase [K01897; EC 6.2.1.3]
  BM28_A0037: peroxisomal NADH pyrophosphatase NUDT12 [K03426; EC 3.6.1.22]
  BM28_B0345: Catalase [K03781; EC 1.11.1.6]
  sodC (BM28_B0671): superoxide dismutase, Cu-Zn family [K04565; EC 1.15.1.1]
